De Novo Triacylglycerol Biosynthesis TG(i-20:0/i-24:0/i-16:0) (PW166041)

Organism: Bos taurus
Category: Metabolic
Propagated by homology from PW041605

Description
A triglyceride (TG, triacylglycerol, TAG, or triacylglyceride) is an ester derived from glycerol and three fatty acids. Triglycerides are the main constituents of body fat in humans and other animals, as well as vegetable fat. They are also present in the blood to enable the bidirectional transference of adipose fat and blood glucose from the liver, and are a major component of human skin oils. (Wikipedia) De novo biosynthesis of triglycerides is also known as the phosphatidic acid pathway, and it is mainly associated with the liver and adipose tissue. All membrane-localized enzymes are coloured dark green in the image. First, dihydroxyacetone phosphate (or glycerone phosphate) from glycolysis is used by the cytosolic enzyme glycerol-3-phosphate dehydrogenase [NAD(+)] to synthesize sn-glycerol 3-phosphate. Second, the mitochondrial outer membrane enzyme glycerol-3-phosphate acyltransferase esterifies an acyl-group to the sn-1 position of sn-glycerol 3-phosphate to form 1-acyl-sn-glycerol 3-phosphate (lysophosphatidic acid or LPA). The next three steps are localized to the endoplasmic reticulum membrane. The enzyme 1-acyl-sn-glycerol-3-phosphate acyltransferase converts LPA into phosphatidic acid (1,2-diacyl-sn-glycerol 3-phosphate) by esterifying an acyl-group to the sn-2 position of the glycerol backbone. Next, magnesium-dependent phosphatidate phosphatase catalyzes the conversion of phosphatidic acid into diacylglycerol. Last, the enzyme diacylglycerol O-acyltransferase synthesizes triacylglycerol from diacylglycerol and a fatty acyl-CoA.

Reactions among these elements
1. Dihydroxyacetone phosphate + NADH => Glycerol 3-phosphate + NAD; enzyme: Glycerol-3-phosphate dehydrogenase [NAD(+)], cytoplasmic (GPD1)
2. Isoeicosanoyl-CoA + Glycerol 3-phosphate => Coenzyme A + LysoPA(i-20:0/0:0); enzyme: Glycerol-3-phosphate acyltransferase (GNPAT)
3. LysoPA(i-20:0/0:0) + Isotetracosanoyl-CoA => Coenzyme A + PA(i-20:0/i-24:0); enzyme: 1-Acyl-sn-glycerol-3-phosphate acyltransferase (AGPAT1)
4. PA(i-20:0/i-24:0) + Water => DG(i-20:0/i-24:0/0:0) + Phosphate; enzyme: Phosphatidate phosphatase
5. DG(i-20:0/i-24:0/0:0) + Isohexadecanoyl-CoA => TG(i-20:0/i-24:0/i-16:0) + Coenzyme A; enzyme: Diacylglycerol O-acyltransferase

Proteins
Glycerol-3-phosphate dehydrogenase [NAD(+)], cytoplasmic (GPD1, Q5EA88)

Metabolites
Coenzyme A; DG(i-20:0/i-24:0/0:0); Dihydroxyacetone phosphate; Glycerol 3-phosphate; Hydrogen Ion; Isoeicosanoyl-CoA; Isohexadecanoyl-CoA; Isotetracosanoyl-CoA; LysoPA(i-20:0/0:0); NAD; NADH; PA(i-20:0/i-24:0); Phosphate; TG(i-20:0/i-24:0/i-16:0); Water